A KEGG organism pathway
Organism: Rhodospirillum rubrum F11 (Prokaryotes > Bacteria > Alphaproteobacteria > Rhodospirillum)
Projected from a reference pathway through KEGG orthologs, so not all of it need apply to this organism.

[Reactions]
* UDP-N-acetyl-alpha-D-glucosamine => UDP-N-acetyl-3-(1-carboxyvinyl)-D-glucosamine. Phosphoenolpyruvate + UDP-N-acetyl-alpha-D-glucosamine <=> UDP-N-acetyl-3-(1-carboxyvinyl)-D-glucosamine + Orthophosphate (R00660, EC 2.5.1.7). Catalysed by UDP-N-acetylglucosamine 1-carboxyvinyltransferase: F11_15025.
* UDP-N-acetyl-3-(1-carboxyvinyl)-D-glucosamine => UDP-N-acetylmuramate. UDP-N-acetylmuramate + NAD+ <=> UDP-N-acetyl-3-(1-carboxyvinyl)-D-glucosamine + NADH + H+ (R03191, EC 1.3.1.98). Catalysed by UDP-N-acetylmuramate dehydrogenase: F11_04885.
* UDP-N-acetylmuramate => UDP-N-acetylmuramoyl-L-alanine. ATP + UDP-N-acetylmuramate + L-Alanine <=> ADP + Orthophosphate + UDP-N-acetylmuramoyl-L-alanine (R03193, EC 6.3.2.8). Catalysed by UDP-N-acetylmuramate--alanine ligase: murC (F11_04890).
* UDP-N-acetylmuramoyl-L-alanine => UDP-N-acetylmuramoyl-L-alanyl-D-glutamate. ATP + UDP-N-acetylmuramoyl-L-alanine + D-Glutamate <=> ADP + Orthophosphate + UDP-N-acetylmuramoyl-L-alanyl-D-glutamate (R02783, EC 6.3.2.9). Catalysed by UDP-N-acetylmuramoylalanine--D-glutamate ligase: murD (F11_04905).
* UDP-N-acetylmuramoyl-L-alanyl-gamma-D-glutamyl-L-lysine + D-Alanyl-D-alanine => UDPMurNAc(oyl-L-Ala-D-gamma-Glu-L-Lys-D-Ala-D-Ala). ATP + UDP-N-acetylmuramoyl-L-alanyl-gamma-D-glutamyl-L-lysine + D-Alanyl-D-alanine <=> ADP + Orthophosphate + UDPMurNAc(oyl-L-Ala-D-gamma-Glu-L-Lys-D-Ala-D-Ala) (R04573, EC 6.3.2.10). Catalysed by UDP-N-acetylmuramoyl-tripeptide--D-alanyl-D-alanine ligase: F11_04915.
* UDPMurNAc(oyl-L-Ala-D-gamma-Glu-L-Lys-D-Ala-D-Ala) + di-trans,poly-cis-Undecaprenyl phosphate => MurAc(oyl-L-Ala-D-gamma-Glu-L-Lys-D-Ala-D-Ala)-diphospho-undecaprenol. UDPMurNAc(oyl-L-Ala-D-gamma-Glu-L-Lys-D-Ala-D-Ala) + di-trans,poly-cis-Undecaprenyl phosphate <=> UMP + MurAc(oyl-L-Ala-D-gamma-Glu-L-Lys-D-Ala-D-Ala)-diphospho-undecaprenol (R05629, EC 2.7.8.13). Catalysed by phospho-N-acetylmuramoyl-pentapeptide-transferase: mraY (F11_04910).
* MurAc(oyl-L-Ala-D-gamma-Glu-L-Lys-D-Ala-D-Ala)-diphospho-undecaprenol => Undecaprenyl-diphospho-N-acetylmuramoyl-(N-acetylglucosamine)-L-alanyl-gamma-D-glutamyl-L-lysyl-D-alanyl-D-alanine. MurAc(oyl-L-Ala-D-gamma-Glu-L-Lys-D-Ala-D-Ala)-diphospho-undecaprenol + UDP-N-acetyl-alpha-D-glucosamine <=> Undecaprenyl-diphospho-N-acetylmuramoyl-(N-acetylglucosamine)-L-alanyl-gamma-D-glutamyl-L-lysyl-D-alanyl-D-alanine + UDP (R05662, EC 2.4.1.227). Catalysed by UDP-N-acetylglucosamine--N-acetylmuramyl-(pentapeptide) pyrophosphoryl-undecaprenol N-acetylglucosamine transferase: murG (F11_04895).
* UDP-N-acetylmuramoyl-L-alanyl-D-glutamate => UDP-N-acetylmuramoyl-L-alanyl-gamma-D-glutamyl-meso-2,6-diaminopimelate. ATP + UDP-N-acetylmuramoyl-L-alanyl-D-glutamate + meso-2,6-Diaminoheptanedioate <=> ADP + Orthophosphate + UDP-N-acetylmuramoyl-L-alanyl-gamma-D-glutamyl-meso-2,6-diaminopimelate (R02788, EC 6.3.2.13). Catalysed by UDP-N-acetylmuramoyl-L-alanyl-D-glutamate--2,6-diaminopimelate ligase: murE (F11_04920).
* UDP-N-acetylmuramoyl-L-alanyl-gamma-D-glutamyl-meso-2,6-diaminopimelate + D-Alanyl-D-alanine => UDP-N-acetylmuramoyl-L-alanyl-D-glutamyl-6-carboxy-L-lysyl-D-alanyl-D-alanine. ATP + UDP-N-acetylmuramoyl-L-alanyl-gamma-D-glutamyl-meso-2,6-diaminopimelate + D-Alanyl-D-alanine <=> ADP + Orthophosphate + UDP-N-acetylmuramoyl-L-alanyl-D-glutamyl-6-carboxy-L-lysyl-D-alanyl-D-alanine (R04617, EC 6.3.2.10). Catalysed by UDP-N-acetylmuramoyl-tripeptide--D-alanyl-D-alanine ligase: F11_04915.
* UDP-N-acetylmuramoyl-L-alanyl-D-glutamyl-6-carboxy-L-lysyl-D-alanyl-D-alanine + di-trans,poly-cis-Undecaprenyl phosphate => Undecaprenyl-diphospho-N-acetylmuramoyl-L-alanyl-D-glutamyl-meso-2,6-diaminopimeloyl-D-alanyl-D-alanine. UDP-N-acetylmuramoyl-L-alanyl-D-glutamyl-6-carboxy-L-lysyl-D-alanyl-D-alanine + di-trans,poly-cis-Undecaprenyl phosphate <=> UMP + Undecaprenyl-diphospho-N-acetylmuramoyl-L-alanyl-D-glutamyl-meso-2,6-diaminopimeloyl-D-alanyl-D-alanine (R05630, EC 2.7.8.13). Catalysed by phospho-N-acetylmuramoyl-pentapeptide-transferase: mraY.
* Undecaprenyl-diphospho-N-acetylmuramoyl-L-alanyl-D-glutamyl-meso-2,6-diaminopimeloyl-D-alanyl-D-alanine => Undecaprenyl-diphospho-N-acetylmuramoyl-(N-acetylglucosamine)-L-alanyl-D-glutamyl-meso-2,6-diaminopimeloyl-D-alanyl-D-alanine. Undecaprenyl-diphospho-N-acetylmuramoyl-L-alanyl-D-glutamyl-meso-2,6-diaminopimeloyl-D-alanyl-D-alanine + UDP-N-acetyl-alpha-D-glucosamine <=> Undecaprenyl-diphospho-N-acetylmuramoyl-(N-acetylglucosamine)-L-alanyl-D-glutamyl-meso-2,6-diaminopimeloyl-D-alanyl-D-alanine + UDP (R05032, EC 2.4.1.227). Catalysed by UDP-N-acetylglucosamine--N-acetylmuramyl-(pentapeptide) pyrophosphoryl-undecaprenol N-acetylglucosamine transferase: murG.
* UDP-N-acetyl-3-(1-carboxyvinyl)-D-glucosamine => UDP-N-acetylmuramate. UDP-N-acetylmuramate + NADP+ <=> UDP-N-acetyl-3-(1-carboxyvinyl)-D-glucosamine + NADPH + H+ (R03192, EC 1.3.1.98). Catalysed by UDP-N-acetylmuramate dehydrogenase: F11_04885.
* D-Alanine <=> D-Alanyl-D-alanine. ATP + 2 D-Alanine <=> ADP + Orthophosphate + D-Alanyl-D-alanine (R01150, EC 6.3.2.4). Catalysed by D-alanine-D-alanine ligase: ddl (F11_04880).
* trans,trans-Farnesyl diphosphate => di-trans,poly-cis-Undecaprenyl diphosphate. trans,trans-Farnesyl diphosphate + 8 Isopentenyl diphosphate <=> di-trans,poly-cis-Undecaprenyl diphosphate + 8 Diphosphate (R06447, EC 2.5.1.31). Catalysed by undecaprenyl diphosphate synthase: F11_08205.
* di-trans,poly-cis-Undecaprenyl diphosphate => di-trans,poly-cis-Undecaprenyl phosphate. di-trans,poly-cis-Undecaprenyl diphosphate + H2O <=> di-trans,poly-cis-Undecaprenyl phosphate + Orthophosphate (R05627, EC 3.6.1.27). Catalysed by undecaprenyl-diphosphatase: F11_00090, F11_09275.

[Other genes on the map]
* F11_00140: monofunctional biosynthetic peptidoglycan transglycosylase [K03814; EC 2.4.99.28]
* F11_11060: penicillin-binding protein 1A [K05366; EC 2.4.99.28, 3.4.16.4]
* F11_17390: penicillin-binding protein 1A [K05366; EC 2.4.99.28, 3.4.16.4]
* F11_12945: penicillin-binding protein 1A [K05366; EC 2.4.99.28, 3.4.16.4]
* F11_00535: penicillin-binding protein 1C [K05367; EC 2.4.99.28]
* F11_02430: penicillin-binding protein 2 [K05515; EC 3.4.16.4]
* F11_04925: peptidoglycan glycosyltransferase [K03587; EC 3.4.16.4]
* F11_08780: serine-type D-Ala-D-Ala carboxypeptidase [K07258; EC 3.4.16.4]
* F11_00670: D-alanyl-D-alanine carboxypeptidase/D-alanyl-D-alanine-endopeptidase [K07259; EC 3.4.16.4, 3.4.21.-]

This pathway is Peptidoglycan biosynthesis - Rhodospirillum rubrum F11.
KEGG pathway rrf00550
Class: Metabolism > Glycan biosynthesis and metabolism
